Carbon fixation pathways in prokaryotes - Escherichia coli O157:H7 Xuzhou21 (EHEC)
KEGG pathway elx00720
Organism: Escherichia coli O157:H7 Xuzhou21 (EHEC) (Prokaryotes > Bacteria > Enterobacteria > Escherichia)
The steps and any description are KEGG's general ones. This genome's genes are matched to them by orthology.
Class: Metabolism > Energy metabolism

[Reactions]
  Succinate <=> Fumarate. Quinone + Succinate <=> Hydroquinone + Fumarate (R02164, EC 1.3.5.1). Catalysed by succinate dehydrogenase flavoprotein subunit: sdhA (CDCO157_0728); succinate dehydrogenase iron-sulfur subunit: sdhB (CDCO157_0729); succinate dehydrogenase cytochrome b subunit: sdhC (CDCO157_0726); succinate dehydrogenase membrane anchor subunit: sdhD (CDCO157_0727); succinate dehydrogenase flavoprotein subunit: CDCO157_4821; succinate dehydrogenase iron-sulfur subunit: CDCO157_4820; succinate dehydrogenase subunit C: CDCO157_4819.
  Fumarate <=> (S)-Malate. (S)-Malate <=> Fumarate + H2O (R01082, EC 4.2.1.2). Catalysed by fumarate hydratase D: CDCO157_2216; fumarate hydratase, class I: CDCO157_0737, CDCO157_2155, CDCO157_4789; fumarate hydratase, class II: fumC (CDCO157_2154); fumarate hydratase E: CDCO157_3556.
  Acetyl-CoA => Pyruvate. 2 Reduced ferredoxin + Acetyl-CoA + CO2 + 2 H+ <=> 2 Oxidized ferredoxin + Pyruvate + CoA (R01196, EC 1.2.7.1). Catalysed by pyruvate-ferredoxin/flavodoxin oxidoreductase: CDCO157_1843.
  Acetyl-CoA => Pyruvate. Pyruvate + CoA + Oxidized flavodoxin <=> Acetyl-CoA + CO2 + Reduced flavodoxin (R10866, EC 1.2.8.1). Catalysed by pyruvate-ferredoxin/flavodoxin oxidoreductase: CDCO157_1843.
  Pyruvate => Phosphoenolpyruvate. ATP + Pyruvate + H2O <=> AMP + Phosphoenolpyruvate + Orthophosphate (R00199, EC 2.7.9.2). Catalysed by pyruvate, water dikinase: CDCO157_2243.
  Phosphoenolpyruvate => Oxaloacetate. Orthophosphate + Oxaloacetate <=> H2O + Phosphoenolpyruvate + CO2 (R00345, EC 4.1.1.31). Catalysed by phosphoenolpyruvate carboxylase: CDCO157_4625.
  Oxaloacetate => (S)-Malate. (S)-Malate + NAD+ <=> Oxaloacetate + NADH + H+ (R00342, EC 1.1.1.37). Catalysed by malate dehydrogenase: CDCO157_3850.

[Other genes on the map]
  [EC:4.2.1.2]

[Modules complete in this genome]
  Phosphate acetyltransferase-acetate kinase pathway, acetyl-CoA => acetate (M00579)
